blankName (saracardoso/Metabolic_Models): Histidine metabolism
Organism: Homo sapiens
15 reactions and 45 genes.

1. MAR04658, EC 2.1.2.5
   5-formiminotetrahydrofolate + glutamate => H+ + N-formimino-L-glutamate + THF  (cytosol)
   Genes: FTCD
   Evidence: PMID 10773664, 13672973, 14697341, 15272307, 7050870, 9677387
   KEGG R02287; MetaNetX MNXR100281 Closed in the default model.

2. Formation of homocarnosine, EC 6.3.2.11
   4-aminobutyrate + ATP + histidine => AMP + H+ + homocarnosine + PPi  (cytosol)
   Genes: CARNS1
   Evidence: PMID 448355, 487087
   KEGG R01991; MetaNetX MNXR105344 Closed in the default model.

3. Hydrolysis of homocarnosine, EC 3.4.13.18, 3.4.13.20
   H2O + homocarnosine => 4-aminobutyrate + histidine  (cytosol)
   Genes: CNDP2 or CNDP1
   Evidence: PMID 2334521, 4026801
   KEGG R01992; MetaNetX MNXR95133

4. MAR04428, EC 4.1.1.22, 4.1.1.28
   H+ + histidine => CO2 + histamine  (cytosol)
   Genes: DDC or HDC
   Evidence: PMID 11513473, 6778871
   KEGG R01167; MetaNetX MNXR100581

5. MAR04429, EC 2.1.1.8
   histamine + SAM => H+ + N-methylhistamine + SAH  (cytosol)
   Genes: HNMT
   Rhea 19302, 19301; KEGG R02155; MetaNetX MNXR104271

6. MAR04430, EC 1.4.3.4
   H2O + N-methylhistamine + O2 => H+ + H2O2 + methylimidazole-acetaldehyde + NH3  (cytosol)
   Genes: AOC1 or MAOB or AOC3 or AOC2 or MAOA
   KEGG R04674; MetaNetX MNXR101554, MNXR109037

7. MAR04431, EC 1.2.1.5
   H2O + methylimidazole-acetaldehyde + NAD+ => 2 H+ + methylimidazoleacetic acid + NADH  (cytosol)
   Genes: ALDH3B1 or ALDH3A1 or ALDH3B2 or ALDH1A3
   KEGG R04996; MetaNetX MNXR101326, MNXR109276

8. MAR08783, EC 1.4.3.6, 1.4.3.21, 1.4.3.22
   H2O + histamine + O2 => H+ + H2O2 + imidazole-4-acetaldehyde + NH3  (cytosol)
   Genes: AOC1 or AOC3 or AOC2
   KEGG R02150; MetaNetX MNXR95850

9. MAR08784, EC 1.2.1.3
   H2O + imidazole-4-acetaldehyde + NAD+ => 2 H+ + imidazole-4-acetate + NADH  (cytosol)
   Genes: ALDH3A2 or ALDH2 or ALDH1B1 or ALDH9A1 or ALDH7A1
   Rhea 31060, 31059; KEGG R04065; MetaNetX MNXR95745

10. MAR04437, EC 4.3.1.3
   histidine => H+ + NH3 + urocanate  (cytosol)
   Genes: HAL
   Evidence: PMID 9432011
   Rhea 21233, 21232; KEGG R01168; MetaNetX MNXR100639

11. MAR04712, EC 4.2.1.49
   H2O + urocanate => 4-imidazolone-5-propanoate  (cytosol)
   Genes: UROC1
   Evidence: PMID 14702039
   KEGG R02914; MetaNetX MNXR105150 Closed in the default model.

12. MAR04660, EC 3.5.2.7
   4-imidazolone-5-propanoate + H2O => H+ + N-formimino-L-glutamate  (cytosol)
   Genes: AMDHD1
   Evidence: PMID 13739526, 13914653
   KEGG R02288; MetaNetX MNXR100896 Closed in the default model.

13. Formation of Methyl-Histidine, EC 2.1.1.-
   histidine + SAM <=> H+ + SAH + 3-Methylhistidine  (cytosol)
   Evidence: PMID 21962087

14. MAR05338, EC 2.3.1.199
   acetyl-CoA + S-[2-carboxy-1-(1H-imidazol-4-yl)ethyl]-L-cysteine => CoA + H+ + N-acetyl-S-[2-carboxy-1-(1H-imidazol-4-yl)ethyl]-L-cysteine  (cytosol)
   Genes: ELOVL5 or ELOVL1 or ELOVL4 or ELOVL3 or ELOVL7 or ELOVL6 or ELOVL2
   Evidence: PMID 8898873, 11669511
   MetaNetX MNXR103988 Closed in the default model.

15. MAR05339, EC 3.5.1.-
   H2O + N-acetyl-S-[2-carboxy-1-(1H-imidazol-4-yl)ethyl]-L-cysteine => acetate + S-[2-carboxy-1-(1H-imidazol-4-yl)ethyl]-L-cysteine  (cytosol)
   Genes: SIRT2 or SIRT6 or ACER3 or SIRT1 or SIRT5 or OARD1 or ACY3 or MACROD1 or NAAA or SIRT3 or NTAQ1 or NTAN1 or MACROD2 or SIRT7
   Evidence: PMID 11669511, 8898873 Closed in the default model.